E3M18 (sirno/niche_expansion_data): Nucleotides and nucleic acids
Organism: an organism or community that the file does not name
4 reactions and 3 genes.
The model file names no subsystems; reactions are grouped by the subsystem or pathway that their identifiers have in BiGG, VMH, KEGG or MetaCyc, so a group may be only a fragment of its pathway.

reaction | equation | compartment | EC | gene rule | PMID
Deoxycytidine kinase | ATP + Deoxycytidine → ADP + DCMP + H+ | cytosol | 2.7.1.145, 2.7.1.213, 2.7.1.74 | SEED_fig_6666666_289143_peg_4894 | -
Deoxyinosine kinase | ATP + Deoxyinosine → ADP + DIMP | cytosol | - | SEED_fig_6666666_289143_peg_1825 | -
Phosphoribosylaminoimidazole synthetase | ATP + 2-(Formamido)-N1-(5-phospho-D-ribosyl)acetamidine → ADP + 5-amino-1-(5-phospho-D-ribosyl)imidazole + H+ + Phosphate | cytosol | 6.3.3.1 | SEED_fig_6666666_289143_peg_2979 | -
Uricase | 2 H2O + O2 + Urate → Allantoin + CO2 + Hydrogen peroxide | cytosol | 1.7.3.3 | - | -

Genes: SEED_fig_6666666_289143_peg_4894, SEED_fig_6666666_289143_peg_1825, SEED_fig_6666666_289143_peg_2979